A KEGG organism pathway
Organism: Burkholderia mallei 2000031063 (Prokaryotes > Bacteria > Betaproteobacteria > Burkholderia) (part 1 of 2)
Derived from the reference map by orthology, which does not show that the pathway is active here.

Reaction sequence 1
(1) L-Glutamate => L-Glutamyl-tRNA(Glu). tRNA(Glu) + L-Glutamate + ATP <=> L-Glutamyl-tRNA(Glu) + Diphosphate + AMP (R05578, EC 6.1.1.17). Catalysed by glutamyl-tRNA synthetase: DM57_424.
(2) L-Glutamyl-tRNA(Glu) => (S)-4-Amino-5-oxopentanoate. L-Glutamyl-tRNA(Glu) + NADPH + H+ <=> (S)-4-Amino-5-oxopentanoate + tRNA(Glu) + NADP+ (R04109, EC 1.2.1.70). Catalysed by glutamyl-tRNA reductase: DM57_12995.
(3) (S)-4-Amino-5-oxopentanoate => 5-Aminolevulinate. 5-Aminolevulinate <=> (S)-4-Amino-5-oxopentanoate (R02272, EC 5.4.3.8). Catalysed by glutamate-1-semialdehyde 2,1-aminomutase: DM57_06240, DM57_924.
(4) 5-Aminolevulinate => Porphobilinogen. 2 5-Aminolevulinate <=> Porphobilinogen + 2 H2O (R00036, EC 4.2.1.24). Catalysed by porphobilinogen synthase: DM57_1371.
(5) Porphobilinogen => Hydroxymethylbilane. 4 Porphobilinogen + H2O <=> Hydroxymethylbilane + 4 Ammonia (R00084, EC 2.5.1.61). Catalysed by hydroxymethylbilane synthase: DM57_2726.
(6) Hydroxymethylbilane => Uroporphyrinogen III. Hydroxymethylbilane <=> Uroporphyrinogen III + H2O (R03165, EC 4.2.1.75). Catalysed by uroporphyrinogen III methyltransferase / synthase: DM57_2727.
(7) Uroporphyrinogen III => Coproporphyrinogen III. Uroporphyrinogen III <=> Coproporphyrinogen III + 4 CO2 (R03197, EC 4.1.1.37). Catalysed by uroporphyrinogen decarboxylase: DM57_1693.
(8) Coproporphyrinogen III => Protoporphyrinogen IX. Coproporphyrinogen III + Oxygen <=> Protoporphyrinogen IX + 2 CO2 + 2 H2O (R03220, EC 1.3.3.3). Catalysed by coproporphyrinogen III oxidase: DM57_689. Alternatively: Coproporphyrinogen III + 2 S-Adenosyl-L-methionine <=> Protoporphyrinogen IX + 2 CO2 + 2 L-Methionine + 2 5'-Deoxyadenosine (R06895, EC 1.3.98.3). Catalysed by oxygen-independent coproporphyrinogen III oxidase: DM57_2631, DM57_948.
(9) Protoporphyrinogen IX => Protoporphyrin. Protoporphyrinogen IX + 3 Oxygen <=> Protoporphyrin + 3 Hydrogen peroxide (R03222, EC 1.3.3.4). Catalysed by protoporphyrinogen/coproporphyrinogen III oxidase: DM57_09325. Alternatively: Protoporphyrinogen IX + 3 Acceptor <=> Protoporphyrin + 3 Reduced acceptor (R12605, EC 1.3.99.-). Catalysed by protoporphyrinogen IX oxidase: DM57_1221.
(10) Protoporphyrin => Heme. Protoporphyrin + Fe2+ <=> Heme + 2 H+ (R00310, EC 4.98.1.1). Catalysed by protoporphyrin/coproporphyrin ferrochelatase: DM57_1107.

Reaction sequence 2
(1) Cob(II)yrinate a,c diamide => Adenosyl cobyrinate a,c diamide. 2 ATP + 2 Cob(II)yrinate a,c diamide + [Reduced NADPH---hemoprotein reductase] <=> 2 Triphosphate + 2 Adenosyl cobyrinate a,c diamide + [Oxidized NADPH---hemoprotein reductase] (R12184, EC 2.5.1.17). Catalysed by cob(I)alamin adenosyltransferase: DM57_1192; cob(I)alamin adenosyltransferase: DM57_49.
(2) Adenosyl cobyrinate a,c diamide => Adenosyl cobyrinate hexaamide. Adenosyl cobyrinate a,c diamide + 4 L-Glutamine + 4 ATP + 4 H2O <=> Adenosyl cobyrinate hexaamide + 4 L-Glutamate + 4 Orthophosphate + 4 ADP (R05225, EC 6.3.5.10). Catalysed by adenosylcobyric acid synthase: DM57_2698.
(3) Adenosyl cobyrinate hexaamide => Adenosyl cobinamide. ATP + Adenosyl cobyrinate hexaamide + (R)-1-Aminopropan-2-ol <=> ADP + Orthophosphate + Adenosyl cobinamide (R07302, EC 6.3.1.10). Catalysed by cobalamin biosynthesis protein CobC: DM57_2695; adenosylcobinamide-phosphate synthase: DM57_2422, DM57_2696.
(4) Adenosyl cobinamide => Adenosyl cobinamide phosphate. Adenosyl cobinamide + ATP <=> Adenosyl cobinamide phosphate + ADP (R05221, EC 2.7.1.156). Catalysed by adenosylcobinamide kinase / adenosylcobinamide-phosphate guanylyltransferase: DM57_2697. Alternatively: Adenosyl cobinamide + GTP <=> Adenosyl cobinamide phosphate + GDP (R06558, EC 2.7.1.156). Catalysed by adenosylcobinamide kinase / adenosylcobinamide-phosphate guanylyltransferase: DM57_2697.
* Alternative to steps 3-4: Adenosyl cobyrinate hexaamide => Adenosyl cobinamide phosphate. Adenosyl cobyrinate hexaamide + D-1-Aminopropan-2-ol O-phosphate + ATP <=> Adenosyl cobinamide phosphate + ADP + Orthophosphate (R06529, EC 6.3.1.10). Catalysed by cobalamin biosynthesis protein CobC: DM57_2695; adenosylcobinamide-phosphate synthase: DM57_2422, DM57_2696.
(5) Adenosyl cobinamide phosphate => Adenosine-GDP-cobinamide. Adenosyl cobinamide phosphate + GTP <=> Adenosine-GDP-cobinamide + Diphosphate (R05222, EC 2.7.7.62). Catalysed by adenosylcobinamide kinase / adenosylcobinamide-phosphate guanylyltransferase: DM57_2697.
(6) New starting compound: Dimethylbenzimidazole => N1-(5-Phospho-alpha-D-ribosyl)-5,6-dimethylbenzimidazole. Nicotinate D-ribonucleotide + Dimethylbenzimidazole <=> Nicotinate + N1-(5-Phospho-alpha-D-ribosyl)-5,6-dimethylbenzimidazole + H+ (R04148, EC 2.4.2.21). Catalysed by nicotinate-nucleotide--dimethylbenzimidazole phosphoribosyltransferase: DM57_2690.
(7) N1-(5-Phospho-alpha-D-ribosyl)-5,6-dimethylbenzimidazole => alpha-Ribazole. N1-(5-Phospho-alpha-D-ribosyl)-5,6-dimethylbenzimidazole + H2O <=> alpha-Ribazole + Orthophosphate (R04594, EC 3.1.3.73). Catalysed by alpha-ribazole phosphatase: DM57_2692.
(8) Adenosine-GDP-cobinamide + alpha-Ribazole => Cobamide coenzyme. Cobamide coenzyme + GMP <=> Adenosine-GDP-cobinamide + alpha-Ribazole (R05223, EC 2.7.8.26). Catalysed by adenosylcobinamide-GDP ribazoletransferase: DM57_2691.

Reaction sequence 3
(1) Chorismate <=> 4-Hydroxybenzoate. 4-Hydroxybenzoate + Pyruvate <=> Chorismate (R01302, EC 4.1.3.40). Catalysed by chorismate lyase: DM57_13555, DM57_744.
(2) 4-Hydroxybenzoate + all-trans-Polyprenyl diphosphate => 4-Hydroxy-3-polyprenylbenzoate. all-trans-Polyprenyl diphosphate + 4-Hydroxybenzoate <=> 4-Hydroxy-3-polyprenylbenzoate + Diphosphate (R05000, EC 2.5.1.39). Catalysed by 4-hydroxybenzoate polyprenyltransferase: DM57_1171.
(3) 4-Hydroxy-3-polyprenylbenzoate => 2-Polyprenylphenol. 2-Polyprenylphenol + CO2 <=> 4-Hydroxy-3-polyprenylbenzoate (R04985, EC 4.1.1.98). Catalysed by 4-hydroxy-3-polyprenylbenzoate decarboxylase: DM57_932; flavin prenyltransferase: DM57_13015.
(4) 2-Polyprenylphenol => 2-Polyprenyl-6-hydroxyphenol. 2-Polyprenylphenol + NADPH + H+ + Oxygen <=> 2-Polyprenyl-6-hydroxyphenol + NADP+ + H2O (R08768, EC 1.14.13.240). Catalysed by 2-polyprenylphenol 6-hydroxylase: DM57_12895.
(5) 2-Polyprenyl-6-hydroxyphenol => 2-Polyprenyl-6-methoxyphenol. 2-Polyprenyl-6-hydroxyphenol + S-Adenosyl-L-methionine <=> 2-Polyprenyl-6-methoxyphenol + S-Adenosyl-L-homocysteine (R08769, EC 2.1.1.222). Catalysed by 2-polyprenyl-6-hydroxyphenyl methylase / 3-demethylubiquinone-9 3-methyltransferase: DM57_2463.
(6) 2-Polyprenyl-6-methoxyphenol => 2-Methoxy-6-all-trans-polyprenyl-1,4-benzoquinol. 2-Polyprenyl-6-methoxyphenol + Oxygen <=> 2-Methoxy-6-all-trans-polyprenyl-1,4-benzoquinol + H2O (R12658, EC 1.14.13.-). Catalysed by 2-octaprenyl-6-methoxyphenol hydroxylase: DM57_1136.
(7) 2-Methoxy-6-all-trans-polyprenyl-1,4-benzoquinol => 5-Methoxy-2-methyl-3-(all-trans-polyprenyl)benzene-1,4-diol. S-Adenosyl-L-methionine + 2-Methoxy-6-all-trans-polyprenyl-1,4-benzoquinol <=> S-Adenosyl-L-homocysteine + 5-Methoxy-2-methyl-3-(all-trans-polyprenyl)benzene-1,4-diol (R09737, EC 2.1.1.201). Catalysed by demethylmenaquinone methyltransferase / 2-methoxy-6-polyprenyl-1,4-benzoquinol methylase: DM57_2222.
(8) 5-Methoxy-2-methyl-3-(all-trans-polyprenyl)benzene-1,4-diol => 3-Demethylubiquinol. 5-Methoxy-2-methyl-3-(all-trans-polyprenyl)benzene-1,4-diol + Reduced acceptor + Oxygen <=> 3-Demethylubiquinol + Acceptor + H2O (R12067, EC 1.14.99.60). Catalysed by 3-demethoxyubiquinol 3-hydroxylase: DM57_1331.
(9) 3-Demethylubiquinol => Ubiquinol. S-Adenosyl-L-methionine + 3-Demethylubiquinol <=> S-Adenosyl-L-homocysteine + Ubiquinol (R12657, EC 2.1.1.64). Catalysed by 2-polyprenyl-6-hydroxyphenyl methylase / 3-demethylubiquinone-9 3-methyltransferase: DM57_2463.

Reaction sequence 4 (genes listed for only part of it)
(1) GTP => Formamidopyrimidine nucleoside triphosphate. GTP + H2O <=> Formamidopyrimidine nucleoside triphosphate (R00428, EC 3.5.4.16). Catalysed by GTP cyclohydrolase IA: DM57_05225, DM57_11245, DM57_11960; GTP cyclohydrolase IB: DM57_13815.
(2) Formamidopyrimidine nucleoside triphosphate => 2,5-Diaminopyrimidine nucleoside triphosphate. Formamidopyrimidine nucleoside triphosphate + H2O <=> 2,5-Diaminopyrimidine nucleoside triphosphate + Formate (R05046, EC 3.5.4.16). Catalysed by GTP cyclohydrolase IA: DM57_05225, DM57_11245, DM57_11960; GTP cyclohydrolase IB: DM57_13815.
(3) 2,5-Diaminopyrimidine nucleoside triphosphate <=> 2,5-Diamino-6-(5'-triphosphoryl-3',4'-trihydroxy-2'-oxopentyl)-amino-4-oxopyrimidine (R05048, EC 3.5.4.16). Catalysed by GTP cyclohydrolase IA: DM57_05225, DM57_11245, DM57_11960; GTP cyclohydrolase IB: DM57_13815.
(4) 2,5-Diamino-6-(5'-triphosphoryl-3',4'-trihydroxy-2'-oxopentyl)-amino-4-oxopyrimidine => 7,8-Dihydroneopterin 3'-triphosphate. 7,8-Dihydroneopterin 3'-triphosphate + H2O <=> 2,5-Diamino-6-(5'-triphosphoryl-3',4'-trihydroxy-2'-oxopentyl)-amino-4-oxopyrimidine (R04639, EC 3.5.4.16). Catalysed by GTP cyclohydrolase IA: DM57_05225, DM57_11245, DM57_11960; GTP cyclohydrolase IB: DM57_13815.
(5) 7,8-Dihydroneopterin 3'-triphosphate => Dihydroneopterin phosphate. 7,8-Dihydroneopterin 3'-triphosphate + H2O <=> Dihydroneopterin phosphate + Diphosphate (R04638, EC 3.6.1.67). Catalysed by dihydroneopterin triphosphate diphosphatase: DM57_2230.
(6) Dihydroneopterin phosphate => 7,8-Dihydroneopterin. Reaction R04621. No gene is listed for this step.
* Alternative to steps 5-6: 7,8-Dihydroneopterin 3'-triphosphate => 7,8-Dihydroneopterin. 7,8-Dihydroneopterin 3'-triphosphate + 3 H2O <=> 7,8-Dihydroneopterin + 3 Orthophosphate (R04620, EC 3.1.3.1). Catalysed by alkaline phosphatase: DM57_2125, DM57_2126.
(7) 7,8-Dihydroneopterin => 6-(Hydroxymethyl)-7,8-dihydropterin. 7,8-Dihydroneopterin <=> Glycolaldehyde + 6-(Hydroxymethyl)-7,8-dihydropterin (R03504, EC 4.1.2.25). Catalysed by 7,8-dihydroneopterin aldolase/epimerase/oxygenase: DM57_08820, DM57_2142.
(8) 6-(Hydroxymethyl)-7,8-dihydropterin => 6-Hydroxymethyl-7,8-dihydropterin diphosphate. ATP + 6-(Hydroxymethyl)-7,8-dihydropterin <=> AMP + 6-Hydroxymethyl-7,8-dihydropterin diphosphate (R03503, EC 2.7.6.3). Catalysed by 2-amino-4-hydroxy-6-hydroxymethyldihydropteridine diphosphokinase: DM57_1098.
(9) From the product of step 7: 6-(Hydroxymethyl)-7,8-dihydropterin => Dihydropteroate. 6-(Hydroxymethyl)-7,8-dihydropterin + 4-Aminobenzoate <=> Dihydropteroate + H2O (R03066, EC 2.5.1.15). Catalysed by dihydropteroate synthase: DM57_2846.
(10) From the product of step 8: 6-Hydroxymethyl-7,8-dihydropterin diphosphate => Dihydropteroate. 6-Hydroxymethyl-7,8-dihydropterin diphosphate + 4-Aminobenzoate <=> Diphosphate + Dihydropteroate (R03067, EC 2.5.1.15). Catalysed by dihydropteroate synthase: DM57_2846.
(11) Dihydropteroate => Dihydrofolate. ATP + Dihydropteroate + L-Glutamate <=> ADP + Orthophosphate + Dihydrofolate (R02237, EC 6.3.2.12, 6.3.2.17). Catalysed by dihydrofolate synthase / folylpolyglutamate synthase: DM57_07400.
(12) Dihydrofolate <=> Tetrahydrofolate. Tetrahydrofolate + NAD+ <=> Dihydrofolate + NADH + H+ (R00936, EC 1.5.1.3). Catalysed by dihydrofolate reductase: DM57_2413. Alternatively: Tetrahydrofolate + NADP+ <=> Dihydrofolate + NADPH + H+ (R00939, EC 1.5.1.3). Catalysed by dihydrofolate reductase: DM57_2413.

Reaction sequence 5
(1) L-Aspartate => Iminoaspartate. L-Aspartate + Oxygen <=> Iminoaspartate + Hydrogen peroxide (R00481, EC 1.4.3.16). Catalysed by L-aspartate oxidase: DM57_1011. Alternatively: L-Aspartate + NAD+ <=> Iminoaspartate + NADH + H+ (R07410, EC 1.4.1.21). Catalysed by aspartate dehydrogenase: DM57_10405. Alternatively: L-Aspartate + NADP+ <=> Iminoaspartate + NADPH + H+ (R07407, EC 1.4.1.21). Catalysed by aspartate dehydrogenase: DM57_10405.
(2) Iminoaspartate => Quinolinate. Quinolinate + 2 H2O + Orthophosphate <=> Iminoaspartate + Glycerone phosphate (R04292, EC 2.5.1.72). Catalysed by quinolinate synthase: DM57_1013.
(3) Quinolinate => Nicotinate D-ribonucleotide. Nicotinate D-ribonucleotide + Diphosphate + CO2 <=> Quinolinate + 5-Phospho-alpha-D-ribose 1-diphosphate (R03348, EC 2.4.2.19). Catalysed by nicotinate-nucleotide pyrophosphorylase (carboxylating): DM57_1012.
(4) Nicotinate D-ribonucleotide => Deamino-NAD+. ATP + Nicotinate D-ribonucleotide <=> Diphosphate + Deamino-NAD+ (R03005, EC 2.7.7.18). Catalysed by nicotinate-nucleotide adenylyltransferase: DM57_15730.
(5) Deamino-NAD+ => NAD+. ATP + Deamino-NAD+ + Ammonia <=> AMP + Diphosphate + NAD+ (R00189, EC 6.3.1.5). Catalysed by NAD+ synthase: DM57_11790. Alternatively: ATP + Deamino-NAD+ + L-Glutamine + H2O <=> AMP + Diphosphate + NAD+ + L-Glutamate (R00257, EC 6.3.5.1). Catalysed by NAD+ synthase (glutamine-hydrolysing): DM57_2735.

Reaction sequence 6
(1) Chorismate <=> 4-Hydroxybenzoate. Reaction R01302 (DM57_13555, DM57_744), as in step 1 of reaction sequence 3.
(2) 4-Hydroxybenzoate + all-trans-Polyprenyl diphosphate => 4-Hydroxy-3-polyprenylbenzoate. Reaction R05000 (DM57_1171), as in step 2 of reaction sequence 3.
(3) 4-Hydroxy-3-polyprenylbenzoate => 2-Polyprenylphenol. Reaction R04985 (DM57_932, DM57_13015), as in step 3 of reaction sequence 3.
(4) 2-Polyprenylphenol => 2-Polyprenyl-6-hydroxyphenol. 2-Polyprenylphenol + Prephenate + Acceptor <=> 2-Polyprenyl-6-hydroxyphenol + Phenylpyruvate + CO2 + Reduced acceptor (R13439, EC 1.97.1.15). Catalysed by 2-(all-trans-polyprenyl)phenol 6-hydroxylase (prephenate) UbiU: DM57_2635; 2-(all-trans-polyprenyl)phenol 6-hydroxylase (prephenate) UbiV: DM57_2636.
(5) 2-Polyprenyl-6-hydroxyphenol => 2-Polyprenyl-6-methoxyphenol. Reaction R08769 (DM57_2463), as in step 5 of reaction sequence 3.
(6) 2-Polyprenyl-6-methoxyphenol => 2-Methoxy-6-all-trans-polyprenyl-1,4-benzoquinol. 2-Polyprenyl-6-methoxyphenol + Prephenate + Acceptor <=> 2-Methoxy-6-all-trans-polyprenyl-1,4-benzoquinol + Phenylpyruvate + CO2 + Reduced acceptor (R13440, EC 1.97.1.15). Catalysed by 2-(all-trans-polyprenyl)phenol 6-hydroxylase (prephenate) UbiU: DM57_2635; 2-(all-trans-polyprenyl)phenol 6-hydroxylase (prephenate) UbiV: DM57_2636.
(7) 2-Methoxy-6-all-trans-polyprenyl-1,4-benzoquinol => 5-Methoxy-2-methyl-3-(all-trans-polyprenyl)benzene-1,4-diol. Reaction R09737 (DM57_2222), as in step 7 of reaction sequence 3.
(8) 5-Methoxy-2-methyl-3-(all-trans-polyprenyl)benzene-1,4-diol => 3-Demethylubiquinol. 5-Methoxy-2-methyl-3-(all-trans-polyprenyl)benzene-1,4-diol + Prephenate + Acceptor <=> 3-Demethylubiquinol + Phenylpyruvate + CO2 + Reduced acceptor (R13441, EC 1.97.1.15). Catalysed by 2-(all-trans-polyprenyl)phenol 6-hydroxylase (prephenate) UbiU: DM57_2635; 2-(all-trans-polyprenyl)phenol 6-hydroxylase (prephenate) UbiV: DM57_2636.
(9) 3-Demethylubiquinol => Ubiquinol. Reaction R12657 (DM57_2463), as in step 9 of reaction sequence 3.

Reaction sequence 7
(1) UMP <=> UDP. ATP + UMP <=> ADP + UDP (R00158, EC 2.7.4.22). Catalysed by uridylate kinase: DM57_380.
(2) UDP <=> UTP. ATP + UDP <=> ADP + UTP (R00156, EC 2.7.4.6). Catalysed by nucleoside-diphosphate kinase: DM57_3061.
(3) UTP => CTP. ATP + UTP + Ammonia <=> ADP + Orthophosphate + CTP (R00571, EC 6.3.4.2). Catalysed by CTP synthase: pyrG (DM57_502). Alternatively: ATP + UTP + L-Glutamine + H2O <=> ADP + Orthophosphate + CTP + L-Glutamate (R00573, EC 6.3.4.2). Catalysed by CTP synthase: pyrG.
(4) CTP <=> CDP. ATP + CDP <=> ADP + CTP (R00570, EC 2.7.4.6). Catalysed by nucleoside-diphosphate kinase: DM57_3061.

Reaction sequence 8
(1) L-Valine <=> 3-Methyl-2-oxobutanoic acid. L-Valine + 2-Oxoglutarate <=> 3-Methyl-2-oxobutanoic acid + L-Glutamate (R01214, EC 2.6.1.42). Catalysed by branched-chain amino acid aminotransferase: DM57_2319.
(2) 3-Methyl-2-oxobutanoic acid => 2-Dehydropantoate. 5,10-Methylenetetrahydrofolate + 3-Methyl-2-oxobutanoic acid + H2O <=> Tetrahydrofolate + 2-Dehydropantoate (R01226, EC 2.1.2.11). Catalysed by 3-methyl-2-oxobutanoate hydroxymethyltransferase: panB (DM57_1100).
(3) 2-Dehydropantoate => (R)-Pantoate. (R)-Pantoate + NADP+ <=> 2-Dehydropantoate + NADPH + H+ (R02472, EC 1.1.1.169). Catalysed by 2-dehydropantoate 2-reductase: DM57_1038, DM57_2375, DM57_300.
(4) New starting compound: L-Aspartate => beta-Alanine. L-Aspartate <=> beta-Alanine + CO2 (R00489, EC 4.1.1.11). Catalysed by aspartate 1-decarboxylase: DM57_2701.
(5) (R)-Pantoate + beta-Alanine => Pantothenate. ATP + (R)-Pantoate + beta-Alanine <=> AMP + Diphosphate + Pantothenate (R02473, EC 6.3.2.1). Catalysed by pantoate--beta-alanine ligase: DM57_2702.

Reaction sequence 9
(1) Pantothenate => D-4'-Phosphopantothenate. ATP + Pantothenate <=> ADP + D-4'-Phosphopantothenate (R03018, EC 2.7.1.33). Catalysed by type III pantothenate kinase: DM57_2086.
(2) D-4'-Phosphopantothenate => (R)-4'-Phosphopantothenoyl-L-cysteine. CTP + D-4'-Phosphopantothenate + L-Cysteine <=> CMP + Diphosphate + (R)-4'-Phosphopantothenoyl-L-cysteine (R04231, EC 6.3.2.5). Catalysed by phosphopantothenoylcysteine decarboxylase / phosphopantothenate---cysteine ligase: DM57_1021.
(3) (R)-4'-Phosphopantothenoyl-L-cysteine => Pantetheine 4'-phosphate. (R)-4'-Phosphopantothenoyl-L-cysteine <=> Pantetheine 4'-phosphate + CO2 (R03269, EC 4.1.1.36). Catalysed by phosphopantothenoylcysteine decarboxylase / phosphopantothenate---cysteine ligase: DM57_1021.
(4) Pantetheine 4'-phosphate => Dephospho-CoA. ATP + Pantetheine 4'-phosphate <=> Diphosphate + Dephospho-CoA (R03035, EC 2.7.7.3). Catalysed by pantetheine-phosphate adenylyltransferase: DM57_1783.
(5) Dephospho-CoA => CoA. ATP + Dephospho-CoA <=> ADP + CoA (R00130, EC 2.7.1.24). Catalysed by dephospho-CoA kinase: DM57_1307.

Reaction sequence 10
(1) Pimeloyl-[acyl-carrier protein] => 8-Amino-7-oxononanoate. Pimeloyl-[acyl-carrier protein] + L-Alanine <=> 8-Amino-7-oxononanoate + Acyl-carrier protein + CO2 (R10124, EC 2.3.1.47). Catalysed by 8-amino-7-oxononanoate synthase: DM57_2120.
(2) New starting compound: Pimeloyl-CoA => 8-Amino-7-oxononanoate. Pimeloyl-CoA + L-Alanine <=> 8-Amino-7-oxononanoate + CoA + CO2 (R03210, EC 2.3.1.47). Catalysed by 8-amino-7-oxononanoate synthase: DM57_2120.
(3) 8-Amino-7-oxononanoate => 7,8-Diaminononanoate. S-Adenosyl-L-methionine + 8-Amino-7-oxononanoate <=> S-Adenosyl-4-methylthio-2-oxobutanoate + 7,8-Diaminononanoate (R03231, EC 2.6.1.62). Catalysed by adenosylmethionine---8-amino-7-oxononanoate aminotransferase: DM57_2119.
(4) 7,8-Diaminononanoate => Dethiobiotin. ATP + 7,8-Diaminononanoate + CO2 <=> ADP + Orthophosphate + Dethiobiotin (R03182, EC 6.3.3.3). Catalysed by dethiobiotin synthetase: DM57_2121.
(5) Dethiobiotin => Biotin. Dethiobiotin + Sulfur donor + 2 S-Adenosyl-L-methionine + 2 e- + 2 H+ <=> Biotin + 2 L-Methionine + 2 5'-Deoxyadenosine (R01078, EC 2.8.1.6). Catalysed by biotin synthase: DM57_2122.

Reaction sequence 11
(1) GTP => (8S)-3',8-Cyclo-7,8-dihydroguanosine 5'-triphosphate. GTP + S-Adenosyl-L-methionine + Reduced acceptor <=> (8S)-3',8-Cyclo-7,8-dihydroguanosine 5'-triphosphate + 5'-Deoxyadenosine + L-Methionine + Acceptor (R09394, EC 4.1.99.22). Catalysed by GTP 3',8-cyclase: DM57_2538.
(2) (8S)-3',8-Cyclo-7,8-dihydroguanosine 5'-triphosphate => Precursor Z. (8S)-3',8-Cyclo-7,8-dihydroguanosine 5'-triphosphate + H2O <=> Precursor Z + Diphosphate (R11372, EC 4.6.1.17). Catalysed by cyclic pyranopterin monophosphate synthase: moaC (DM57_2312).
(3) Precursor Z => Molybdopterin. Precursor Z + 2 Thiocarboxy-[sulfur-carrier protein] <=> Molybdopterin + 2 Sulfur-carrier protein (R09395, EC 2.8.1.12). Catalysed by molybdopterin synthase catalytic subunit: DM57_3033.
(4) Molybdopterin => Adenylated molybdopterin. ATP + Molybdopterin <=> Diphosphate + Adenylated molybdopterin (R09726, EC 2.7.7.75). Catalysed by molybdopterin adenylyltransferase: DM57_2417.
(5) Adenylated molybdopterin => Molybdoenzyme molybdenum cofactor. Adenylated molybdopterin + Molybdate <=> Molybdoenzyme molybdenum cofactor + AMP + H2O (R09735, EC 2.10.1.1). Catalysed by molybdopterin molybdotransferase: DM57_2536, DM57_3031.

Reaction sequence 12
(1) IMP => N6-(1,2-Dicarboxyethyl)-AMP. GTP + IMP + L-Aspartate <=> GDP + Orthophosphate + N6-(1,2-Dicarboxyethyl)-AMP (R01135, EC 6.3.4.4). Catalysed by adenylosuccinate synthase: DM57_3075.
(2) N6-(1,2-Dicarboxyethyl)-AMP => AMP. N6-(1,2-Dicarboxyethyl)-AMP <=> Fumarate + AMP (R01083, EC 4.3.2.2). Catalysed by adenylosuccinate lyase: DM57_1215.
(3) AMP => ADP. ATP + AMP <=> 2 ADP (R00127, EC 2.7.4.3). Catalysed by adenylate kinase: DM57_1052.
(4) ADP => ATP. ATP + NDP <=> ADP + Nucleoside triphosphate (R00331, EC 2.7.4.6). Catalysed by nucleoside-diphosphate kinase: DM57_3061.

Reaction sequence 13
(1) Octanoyl-[acp] => [Lipoyl-carrier protein E2]-N6-octanoyl-L-lysine. Octanoyl-[acp] + Lipoyl-carrier protein E2 <=> [Lipoyl-carrier protein E2]-N6-octanoyl-L-lysine + Acyl-carrier protein (R12427, EC 2.3.1.181). Catalysed by lipoyl(octanoyl) transferase: DM57_2070.
(2) [Lipoyl-carrier protein E2]-N6-octanoyl-L-lysine => Enzyme N6-(dihydrolipoyl)lysine. [Lipoyl-carrier protein E2]-N6-octanoyl-L-lysine + [Fe-S] cluster scaffold protein carrying a [4Fe-4S]2+ cluster + 2 S-Adenosyl-L-methionine + 2 Reduced [2Fe-2S] ferredoxin + 8 H+ <=> Enzyme N6-(dihydrolipoyl)lysine + [Fe-S] cluster scaffold protein + 2 Hydrogen sulfide + 4 Fe2+ + 2 L-Methionine + 2 5'-Deoxyadenosine + 2 Oxidized [2Fe-2S] ferredoxin (R12423, EC 2.8.1.8). Catalysed by lipoyl synthase: DM57_2069.
(3) From the substrate of step 1: Octanoyl-[acp] => [Glycine cleavage system H]-N6-octanoyl-L-lysine. Octanoyl-[acp] + Glycine cleavage system H <=> [Glycine cleavage system H]-N6-octanoyl-L-lysine + Acyl-carrier protein (R12428, EC 2.3.1.181). Catalysed by lipoyl(octanoyl) transferase: DM57_2070.
(4) [Glycine cleavage system H]-N6-octanoyl-L-lysine => Dihydrolipoylprotein. [Glycine cleavage system H]-N6-octanoyl-L-lysine + [Fe-S] cluster scaffold protein carrying a [4Fe-4S]2+ cluster + 2 S-Adenosyl-L-methionine + 2 Reduced [2Fe-2S] ferredoxin + 8 H+ <=> Dihydrolipoylprotein + [Fe-S] cluster scaffold protein + 2 Hydrogen sulfide + 4 Fe2+ + 2 L-Methionine + 2 5'-Deoxyadenosine + 2 Oxidized [2Fe-2S] ferredoxin (R12424, EC 2.8.1.8). Catalysed by lipoyl synthase: DM57_2069.

Reaction sequence 14
(1) L-Glutamate => gamma-L-Glutamyl-L-cysteine. ATP + L-Glutamate + L-Cysteine <=> ADP + Orthophosphate + gamma-L-Glutamyl-L-cysteine (R00894, EC 6.3.2.2). Catalysed by glutamate---cysteine ligase: DM57_1870, DM57_2021.
(2) gamma-L-Glutamyl-L-cysteine => Glutathione. ATP + gamma-L-Glutamyl-L-cysteine + Glycine <=> ADP + Orthophosphate + Glutathione (R00497, EC 6.3.2.3). Catalysed by glutathione synthase: DM57_1869.

Reaction sequence 15 (genes listed for only part of it)
(1) Uroporphyrinogen III => Precorrin 2. 2 S-Adenosyl-L-methionine + Uroporphyrinogen III <=> 2 S-Adenosyl-L-homocysteine + Precorrin 2 (R03194, EC 2.1.1.107). Catalysed by uroporphyrin-III C-methyltransferase: DM57_11260, DM57_2671; uroporphyrinogen III methyltransferase / synthase: DM57_2727.
(2) Precorrin 2 => Sirohydrochlorin. Reaction R03947. No gene is listed for this step.
(3) Sirohydrochlorin => Cobalt-sirohydrochlorin. Sirohydrochlorin + Cobalt ion <=> Cobalt-sirohydrochlorin + 2 H+ (R05807, EC 4.99.1.3). Catalysed by sirohydrochlorin cobaltochelatase: DM57_2672.
(4) Cobalt-sirohydrochlorin => Cobalt-factor III. Cobalt-sirohydrochlorin + S-Adenosyl-L-methionine <=> Cobalt-factor III + S-Adenosyl-L-homocysteine (R05808, EC 2.1.1.151). Catalysed by precorrin-2/cobalt-factor-2 C20-methyltransferase: DM57_60.
(5) Cobalt-factor III => Cobalt-precorrin 4. S-Adenosyl-L-methionine + Cobalt-factor III + Reduced acceptor <=> S-Adenosyl-L-homocysteine + Cobalt-precorrin 4 + Acceptor (R11580, EC 2.1.1.272). Catalysed by cobalt-precorrin 5A hydrolase / cobalt-factor III methyltransferase / precorrin-3B C17-methyltransferase: DM57_59.
(6) Cobalt-precorrin 4 => Cobalt-precorrin 5A. Cobalt-precorrin 4 + S-Adenosyl-L-methionine <=> Cobalt-precorrin 5A + S-Adenosyl-L-homocysteine (R05810, EC 2.1.1.271). Catalysed by precorrin-4/cobalt-precorrin-4 C11-methyltransferase: DM57_66.
(7) Cobalt-precorrin 5A => Cobalt-precorrin 5B. Cobalt-precorrin 5A + H2O <=> Cobalt-precorrin 5B + Acetaldehyde (R07772, EC 3.7.1.12). Catalysed by cobalt-precorrin 5A hydrolase: DM57_50; cobalt-precorrin 5A hydrolase / cobalt-factor III methyltransferase / precorrin-3B C17-methyltransferase: DM57_59.
(8) Cobalt-precorrin 5B => Cobalt-precorrin 6. Cobalt-precorrin 5B + S-Adenosyl-L-methionine <=> Cobalt-precorrin 6 + S-Adenosyl-L-homocysteine (R07773, EC 2.1.1.195). Catalysed by cobalt-precorrin-5B (C1)-methyltransferase: DM57_64.
(9) Cobalt-precorrin 6 => Cobalt-dihydro-precorrin 6. Cobalt-precorrin 6 + NADH + H+ <=> Cobalt-dihydro-precorrin 6 + NAD+ (R05812, EC 1.3.1.106). Catalysed by precorrin-6A/cobalt-precorrin-6A reductase: DM57_65.
(10) Cobalt-dihydro-precorrin 6 => Cobalt-precorrin 7. Cobalt-dihydro-precorrin 6 + S-Adenosyl-L-methionine <=> Cobalt-precorrin 7 + S-Adenosyl-L-homocysteine + CO2 (R07774, EC 2.1.1.196). Catalysed by precorrin-6B C5,15-methyltransferase / cobalt-precorrin-6B C5,C15-methyltransferase: DM57_63.

This pathway is Biosynthesis of cofactors - Burkholderia mallei 2000031063.
KEGG pathway bmai01240
Class: Pathway map
